One subsystem of The Consensus Genome-Scale Metabolic Model of Yeast (SystemsBioinformatics/pub-data), a genome-scale metabolic model of Saccharomyces cerevisiae S288C: 26 reactions and 24 genes.

reaction | equation | compartment | EC | gene rule | PMID
5'-nucleotidase (CMP) | CMP + H2O -> cytidine + phosphate | cytoplasm | 3.1.3.- | PHM8 [YER037W] or SDT1 [YGL224C] | -
5'-nucleotidase (IMP) | H2O + IMP -> inosine + phosphate | cytoplasm | 3.1.3.99 | ISN1 [YOR155C] | -
inosine phosphorylase | inosine + phosphate <-> alpha-D-ribose 1-phosphate(2-) + hypoxanthine | cytoplasm | 2.4.2.1 | PNP1 [YLR209C] | -
guanosine phosphorylase | guanosine + phosphate <-> alpha-D-ribose 1-phosphate(2-) + guanine | cytoplasm | 2.4.2.1 | PNP1 [YLR209C] | -
5'-nucleotidase (UMP) | H2O + UMP -> phosphate + uridine | cytoplasm | 3.1.3.- | PHM8 [YER037W] or SDT1 [YGL224C] | -
uridine hydrolase | H2O + uridine -> D-ribose + uracil | cytoplasm | 3.2.2.3 | URH1 [YDR400W] | -
NAD diphosphatase | H2O + NAD -> AMP + 2 H+ + NMN | peroxisome | 3.6.1.22 | NPY1 [YGL067W] | -
NAD kinase | ATP + NAD -> ADP + H+ + NADP(+) | cytoplasm | 2.7.1.23, 2.7.1.86 | YEF1 [YEL041W] or UTR1 [YJR049C] | -
succinate-semialdehyde dehydrogenase (NADP) | H2O + NADP(+) + succinic semialdehyde -> 2 H+ + NADPH + succinate | cytoplasm | 1.2.1.16 | UGA2 [YBR006W] | -
NAD kinase | ATP + NAD -> ADP + H+ + NADP(+) | mitochondrion | 2.7.1.23, 2.7.1.86 | YEF1 [YEL041W] or UTR1 [YJR049C] or POS5 [YPL188W] | -
NAD nucleosidase nuclear | H2O + NAD -> ADP-ribose + H+ + nicotinamide | nucleus | 3.5.1.- | SIR2 [YDL042C] or HST4 [YDR191W] or HST1 [YOL068C] or HST3 [YOR025W] or HST2 [YPL015C] | -
NAD synthase | ATP + deamido-NAD(+) + H2O + L-glutamine <-> AMP + diphosphate + H+ + L-glutamate + NAD | nucleus | 6.3.5.1 | QNS1 [YHR074W] | -
NADH kinase | ATP + NADH -> ADP + H+ + NADPH | cytoplasm | 2.7.1.23, 2.7.1.86 | YEF1 [YEL041W] or UTR1 [YJR049C] | -
NADH kinase mitochondrial | ATP + NADH -> ADP + H+ + NADPH | mitochondrion | 2.7.1.23, 2.7.1.86 | YEF1 [YEL041W] or UTR1 [YJR049C] or POS5 [YPL188W] | -
NAPRtase | ATP + H+ + nicotinate + PRPP -> ADP + diphosphate + nicotinic acid D-ribonucleotide + phosphate | mitochondrion | 6.3.4.21 | NPT1 [YOR209C] | -
nicotinamide-nucleotide adenylyltransferase | ATP + H+ + NMN -> diphosphate + NAD | nucleus | 2.7.7.1, 2.7.7.18 | NMA2 [YGR010W] or NMA1 [YLR328W] | -
nicotinate-nucleotide diphosphorylase (carboxylating) | 2 H+ + PRPP + quinolinate -> carbon dioxide + diphosphate + nicotinic acid D-ribonucleotide | cytoplasm | 2.4.2.19 | BNA6 [YFR047C] | -
nicotinate-nucleotide adenylyltransferase | ATP + H+ + nicotinic acid D-ribonucleotide -> deamido-NAD(+) + diphosphate | cytoplasm | 2.7.7.1, 2.7.7.18 | NMA2 [YGR010W] or NMA1 [YLR328W] | -
NAD synthase | ATP + deamido-NAD(+) + H2O + L-glutamine -> AMP + diphosphate + H+ + L-glutamate + NAD | cytoplasm | 6.3.5.1 | QNS1 [YHR074W] | -
nicotinate-nucleotide diphosphorylase (carboxylating) | 2 H+ + PRPP + quinolinate -> carbon dioxide + diphosphate + nicotinic acid D-ribonucleotide | mitochondrion | 2.4.2.19 | BNA6 [YFR047C] | -
purine-nucleoside phosphorylase | nicotinamide ribose + phosphate -> alpha-D-ribose 1-phosphate(2-) + H+ + nicotinamide | cytoplasm | 2.4.2.1, 2.4.2.28, 3.2.2.3 | URH1 [YDR400W] and MEU1 [YLR017W] and PNP1 [YLR209C] | -
nicotinamidase | H2O + nicotinamide -> ammonium + nicotinate | cytoplasm | 3.5.1.19 | PNC1 [YGL037C] | -
NAPRtase | ATP + H+ + nicotinate + PRPP -> ADP + diphosphate + nicotinic acid D-ribonucleotide + phosphate | cytoplasm | 6.3.4.21 | NPT1 [YOR209C] | -
guanosine phosphorylase | guanosine + phosphate <-> alpha-D-ribose 1-phosphate(2-) + guanine | mitochondrion | 2.4.2.1 | PNP1 [YLR209C] | -
ribosylnicotinamide kinase | ATP + nicotinamide ribose -> ADP + H+ + NMN | cytoplasm | 2.7.1.173, 2.7.1.22 | NRK1 [YNL129W] | -
nicotinamide-nucleotide adenylyltransferase | ATP + H+ + NMN -> diphosphate + NAD | cytoplasm | 2.7.7.1, 2.7.7.18 | POF1 [YCL047C] or NMA1 [YLR328W] | -

Genes: PHM8, SDT1, ISN1, NPY1, YEF1, UTR1, POS5, SIR2, HST4, HST1, HST3, HST2, QNS1, NPT1, PNC1, POF1, NMA1, NMA2, BNA6, URH1, MEU1, PNP1, NRK1, UGA2

Subsystem: Nicotinate and nicotinamide metabolism